One subsystem of GCF_964251295.1 (pascalaldo/bigg_models_data), a genome-scale metabolic model of an organism or community that the file does not name: 11 reactions and 9 genes.
The model file names no subsystems; reactions are grouped by the subsystem or pathway that their identifiers have in BiGG, VMH, KEGG or MetaCyc, so a group may be only a fragment of its pathway.

reaction | equation | compartment | EC | gene rule | PMID
Cardiolipin synthase (n-C16:0) | 2 Phosphatidylglycerol (dihexadecanoyl, n-C16:0) <=> Cardiolipin (tetrahexadecanoyl, n-C16:0) + Glycerol | cytosol | - | CLOINNGCF_964251295_07865 | -
CLS | CDP-1,2-dihexadecanoylglycerol + Phosphatidylglycerol (dihexadecanoyl, n-C16:0) <=> Cardiolipin (tetrahexadecanoyl, n-C16:0) + CMP + H+ | cytosol | - | - | -
Diacylglycerol kinase (n-C16:0) | 1,2-Diacyl-sn-glycerol (dihexadecanoyl, n-C16:0) + ATP => ADP + H+ + 1,2-dihexadecanoyl-sn-glycerol 3-phosphate | cytosol | 2.7.1.107 | CLOINNGCF_964251295_15435 | -
CDP-diacylglycerol synthetase (n-C16:0) | CTP + H+ + 1,2-dihexadecanoyl-sn-glycerol 3-phosphate => CDP-1,2-dihexadecanoylglycerol + Diphosphate | cytosol | 2.7.7.41 | CLOINNGCF_964251295_14430 or CLOINNGCF_964251295_16960 | -
Phosphatidylglycerol synthase (n-C16:0) | CDP-1,2-dihexadecanoylglycerol + Glycerol 3-phosphate => CMP + H+ + Phosphatidylglycerophosphate (dihexadecanoyl, n-C16:0) | cytosol | 2.7.8.5 | CLOINNGCF_964251295_03235 | -
Glycerol 3 phosphate dehydrogenase  NAD | Dihydroxyacetone phosphate + H+ + NADH <=> Glycerol 3-phosphate + NAD+ | cytosol | 1.1.1.8, 1.1.1.94 | CLOINNGCF_964251295_01620 or CLOINNGCF_964251295_15585 or CLOINNGCF_964251295_17265 | -
Phosphatidylglycerol phosphate phosphatase (periplasm, n-C16:0) | H2O + Phosphatidylglycerophosphate (dihexadecanoyl, n-C16:0) => Phosphatidylglycerol (dihexadecanoyl, n-C16:0) + Phosphate | periplasm | 3.1.3.27 | - | -
Cardiolipin synthase (periplasmic, n-C16:0) | 2 Phosphatidylglycerol (dihexadecanoyl, n-C16:0) <=> Cardiolipin (tetrahexadecanoyl, n-C16:0) + Glycerol | periplasm | - | - | -
Cardiolipin hydrolase (periplasm, n-C16:0) | Cardiolipin (tetrahexadecanoyl, n-C16:0) + H2O => H+ + 1,2-dihexadecanoyl-sn-glycerol 3-phosphate + Phosphatidylglycerol (dihexadecanoyl, n-C16:0) | periplasm | - | - | -
Phosphatidate phosphatase (periplasmic, n-C16:0) | H2O + 1,2-dihexadecanoyl-sn-glycerol 3-phosphate => 1,2-Diacyl-sn-glycerol (dihexadecanoyl, n-C16:0) + Phosphate | periplasm | 3.1.3.4 | - | -
Sulfite reductase | 5 H+ + 3 NADH + Sulfite => 3 H2O + Hydrogen sulfide + 3 NAD+ | cytosol | - | CLOINNGCF_964251295_06645 | -

Genes: CLOINNGCF_964251295_07865, CLOINNGCF_964251295_15435, CLOINNGCF_964251295_14430, CLOINNGCF_964251295_16960, CLOINNGCF_964251295_01620, CLOINNGCF_964251295_15585, CLOINNGCF_964251295_17265, CLOINNGCF_964251295_03235, CLOINNGCF_964251295_06645

Subsystem: Glycerophospholipid metabolism